One subsystem of iUMNK88_1353 (pascalaldo/bigg_models_data), a genome-scale metabolic model of an organism or community that the file does not name: 9 reactions and 10 genes.
The model file names no subsystems; reactions are grouped by the subsystem or pathway that their identifiers have in BiGG, VMH, KEGG or MetaCyc, so a group may be only a fragment of its pathway.

reaction | equation | compartment | EC | gene rule | PMID
Glycolaldehyde dehydrogenase | Glycolaldehyde + H2O + NAD+ -> Glycolate + 2 H+ + NADH | cytosol | 1.2.1.21 | UMNK88_1815 | -
Aminomethyltransferase | 5-Formyltetrahydrofolate + H+ -> H2O + 5,10-Methenyltetrahydrofolate | cytosol | 2.1.2.10 | UMNK88_3606 | -
methenyltetrahydrofolate cyclohydrolase | H2O + 5,10-Methenyltetrahydrofolate <-> 10-Formyltetrahydrofolate + H+ | cytosol | 1.5.1.15, 3.5.4.9 | UMNK88_579 | -
formyltetrahydrofolate deformylase | 10-Formyltetrahydrofolate + H2O -> Formate + H+ + 5,6,7,8-Tetrahydrofolate | cytosol | 3.5.1.10 | UMNK88_1550 | -
formate-tetrahydrofolate ligase | ATP + Formate + 5,6,7,8-Tetrahydrofolate -> 10-Formyltetrahydrofolate + ADP + Phosphate | cytosol | 6.3.4.3 | - | -
Glycine Cleavage System | Glycine + NAD+ + 5,6,7,8-Tetrahydrofolate -> CO2 + 5,10-Methylenetetrahydrofolate + NADH + Ammonium | cytosol | 1.4.4.2, 1.8.1.4, 2.1.2.10 | UMNK88_3598 and UMNK88_3597 and UMNK88_3599 and UMNK88_114 | -
methylenetetrahydrofolate dehydrogenase (NADP) | 5,10-Methylenetetrahydrofolate + NADP+ <-> 5,10-Methenyltetrahydrofolate + NADPH | cytosol | 1.5.1.5 | UMNK88_579 | -
Tetrahydrofolate aminomethyltransferase | H2O + 5,10-Methenyltetrahydrofolate -> 5-Formyltetrahydrofolate + H+ | cytosol | 2.1.2.10 | UMNK88_3204 | -
5,10-methylenetetrahydrofolate reductase (NADH) | 2 H+ + 5,10-Methylenetetrahydrofolate + NADH -> 5-Methyltetrahydrofolate + NAD+ | cytosol | 1.5.1.20 | UMNK88_4780 | -

Subsystem: Folate Metabolism